One subsystem of SRR9206303.asm1 (Gibbons-Lab/2021_microbiome_course_data), a genome-scale metabolic model of an organism or community that the file does not name: 12 reactions and 10 genes.
The model file names no subsystems; reactions are grouped by the subsystem or pathway that their identifiers have in BiGG, VMH, KEGG or MetaCyc, so a group may be only a fragment of its pathway.

1. Glucose 6-phosphate dehydrogenase, EC 1.1.1.363, 1.1.1.49
   D-Glucose 6-phosphate + NADP+ <=> 6-phospho-D-glucono-1,5-lactone + H+ + NADPH  (cytosol)

2. 6-phosphogluconolactonase, EC 3.1.1.31
   6-phospho-D-glucono-1,5-lactone + H2O => 6-Phospho-D-gluconate + H+  (cytosol)
   Genes: k141_71_56

3. 6-phosphogluconate dehydratase, EC 4.2.1.12
   6-Phospho-D-gluconate => 2-Dehydro-3-deoxy-D-gluconate 6-phosphate + H2O  (cytosol)
   Genes: k141_83_31

4. 2-dehydro-3-deoxy-phosphogluconate aldolase, EC 4.1.2.14, 4.1.2.55
   2-Dehydro-3-deoxy-D-gluconate 6-phosphate => Glyceraldehyde 3-phosphate + Pyruvate  (cytosol)

5. Transaldolase, EC 2.2.1.2
   Glyceraldehyde 3-phosphate + Sedoheptulose 7-phosphate <=> D-Erythrose 4-phosphate + D-Fructose 6-phosphate  (cytosol)
   Genes: k141_41_1

6. Sedoheptulose 1,7-bisphosphate D-glyceraldehyde-3-phosphate-lyase, EC 4.1.2.13
   Sedoheptulose 1,7-bisphosphate <=> Dihydroxyacetone phosphate + D-Erythrose 4-phosphate  (cytosol)
   Genes: k141_78_138

7. Transketolase, EC 2.2.1.1
   D-Erythrose 4-phosphate + D-Xylulose 5-phosphate <=> D-Fructose 6-phosphate + Glyceraldehyde 3-phosphate  (cytosol)
   Genes: k141_31_5

8. Transketolase, EC 2.2.1.1
   Alpha-D-Ribose 5-phosphate + D-Xylulose 5-phosphate <=> Glyceraldehyde 3-phosphate + Sedoheptulose 7-phosphate  (cytosol)
   Genes: k141_31_5

9. Phosphofructokinase (s7p), EC 2.7.1.11
   ATP + Sedoheptulose 7-phosphate => ADP + H+ + Sedoheptulose 1,7-bisphosphate  (cytosol)
   Genes: k141_35_118 or k141_66_125

10. Glucose 6 phosphate isomerase, EC 5.1.3.15, 5.3.1.9
   D-Glucose 6-phosphate <=> Beta D glucose 6 phosphate  (cytosol)
   Genes: k141_79_84

11. Ribose-5-phosphate isomerase, EC 5.3.1.6
   Alpha-D-Ribose 5-phosphate <=> D-Ribulose 5-phosphate  (cytosol)
   Genes: k141_64_46

12. Ribulose 5-phosphate 3-epimerase, EC 5.1.3.1
   D-Ribulose 5-phosphate <=> D-Xylulose 5-phosphate  (cytosol)
   Genes: k141_64_17

Subsystem: Pentose phosphate pathway